One subsystem of Path2Models BMID000000141669, a genome-scale metabolic model of Geobacillus thermoglucosidasius (strain C56-YS93): 94 reactions and 110 genes.
The model assigns no subsystems; reactions are grouped by the KEGG pathway of their KEGG reaction, so a group may be only a fragment of its pathway. Arrows are two-way because the pipeline did not curate directions.

- pyruvate + ATP <-> H(+) + ADP + phosphoenolpyruvate in the intracellular. ATP:pyruvate 2-O-phosphotransferase (EC 2.7.1.40), encoded by Geoth_0898 or Geoth_1461 or MetaCyc_GHH3_933_MONOMER.
- H(+) + pyruvate + GTP <-> H(+) + GDP(2-) + phosphoenolpyruvate in the intracellular. GTP:pyruvate 2-O-phosphotransferase (EC 2.7.1.40), encoded by Geoth_0898 or Geoth_1461.
- thioredoxin + GDP(2-) <-> thioredoxin disulfide + H2O + dGDP in the intracellular. 2'-Deoxyguanosine 5'-diphosphate:oxidized-thioredoxin 2'-oxidoreductase (EC 1.17.4.1), encoded by Geoth_3220 or Geoth_3221 or MetaCyc_GHH3_3269_MONOMER or MetaCyc_GHH3_3270_MONOMER.
- dGDP + ADP <-> ATP + dGMP(2-) in the intracellular. ATP:dGMP phosphotransferase (EC 2.7.4.12, 2.7.4.8), encoded by Geoth_2753.
- H2O + dGMP(2-) <-> 2'-deoxyguanosine + phosphate in the intracellular. 2'-Deoxyguanosine 5'-monophosphate phosphohydrolase (EC 3.1.3.2, 3.1.3.31, 3.1.3.5, 3.1.3.6, 3.6.1.11), encoded by Geoth_2116 or Geoth_0035.
- guanine + 2-deoxy-alpha-D-ribose 1-phosphate(2-) <-> 2'-deoxyguanosine + phosphate in the intracellular. Deoxyguanosine:orthophosphate ribosyltransferase (EC 2.4.2.1, 2.4.2.4), encoded by Geoth_1354 or Geoth_1759 or MetaCyc_GHH3_1391_MONOMER or MetaCyc_GHH3_1806_MONOMER.
- H(+) + dGMP(2-) + ADP <-> ATP + 2'-deoxyguanosine in the intracellular. ATP:deoxyguanosine 5'-phosphotransferase (EC 2.7.1.113, 2.7.1.74), encoded by Geoth_0036 or Geoth_0035 or Geoth_2116 or MetaCyc_GHH3_21_MONOMER.
- H2O + dGTP(3-) <-> H(+) + diphosphate(3-) + dGMP(2-) in the intracellular. 2'-Deoxyguanosine 5'-triphosphate diphosphohydrolase (EC 3.5.4.25, 3.6.1.-, 3.6.1.19, 3.6.1.23, 3.6.1.55, 3.6.1.56), encoded by Geoth_0976.
- H2O + L-glutamine zwitterion + 5-phosphoribosyl diphosphate <-> diphosphate(3-) + 5-phosphonato-D-ribosylaminium(1-) + L-glutamate in the intracellular. 5-phosphoribosylamine:diphosphate phospho-alpha-D-ribosyltransferase (glutamate-amidating) (EC 2.4.2.14), encoded by Geoth_3645 or MetaCyc_GHH3_3718_MONOMER.
- H2O + 5'-xanthylate(2-) + ATP + L-glutamine zwitterion <-> 2 H(+) + diphosphate(3-) + GMP(3-) + AMP + L-glutamate in the intracellular. Xanthosine-5'-phosphate:L-glutamine amido-ligase (AMP-forming) (EC 6.3.4.1, 6.3.5.2), encoded by Geoth_3662 or MetaCyc_GHH3_3738_MONOMER.
- H2O + ATP + L-glutamine zwitterion + N(2)-formyl-N(1)-(5-phospho-D-ribosyl)glycinamide(2-) <-> H(+) + 2-(Formamido)-N1-(5-prime-phosphoribosyl)acetamidine + ADP + L-glutamate + phosphate in the intracellular. 5'-Phosphoribosylformylglycinamide:L-glutamine amido-ligase (ADP-forming) (EC 6.3.5.3), encoded by Geoth_3646 or Geoth_3647 or Geoth_3648 or MetaCyc_GHH3_3721_MONOMER or MetaCyc_GHH3_3719_MONOMER or MetaCyc_GHH3_3720_MONOMER.
- H(+) + ATP + 2-(Formamido)-N1-(5-prime-phosphoribosyl)acetamidine <-> H(+) + 5-amino-1-(5-phosphonato-D-ribosyl)imidazol-3-ium + ADP + phosphate in the intracellular. 2-(Formamido)-N1-(5-phosphoribosyl)acetamidine cyclo-ligase (ADP-forming) (EC 6.3.3.1), encoded by Geoth_3644 or MetaCyc_GHH3_3717_MONOMER.
- 2 H(+) + 5-carboxylatoamino-1-(5-O-phosphonato-D-ribosyl)imidazole(3-) + ADP + phosphate <-> ATP + 5-amino-1-(5-phosphonato-D-ribosyl)imidazol-3-ium + bicarbonate in the intracellular. 5-amino-1-(5-phospho-D-ribosyl)imidazole:carbon-dioxide ligase (ADP-forming) (EC 6.3.4.18), encoded by Geoth_3651 or MetaCyc_GHH3_3724_MONOMER.
- 2 H(+) + 5-amino-1-(5-phosphonato-D-ribosyl)imidazole-4-carboxylate <-> CO(2) + 5-amino-1-(5-phosphonato-D-ribosyl)imidazol-3-ium in the intracellular. 1-(5-phospho-D-ribosyl)-5-amino-4-imidazolecarboxylate carboxy-lyase (EC 4.1.1.21), encoded by MetaCyc_GHH3_3724_MONOMER or MetaCyc_GHH3_3725_MONOMER.
- 2 H(+) + H2O + allantoate <-> CO(2) + NH4(+) + (S)-2-ureidoglycine in the intracellular. allantoate amidinohydrolase (decarboxylating) (EC 3.5.3.9), encoded by Geoth_0228.
- 2 H(+) + urea + H2O <-> CO(2) + 2 NH4(+) in the intracellular. Urea amidohydrolase (EC 3.5.1.5), encoded by Geoth_2305 or Geoth_2306 or Geoth_2307 or MetaCyc_GHH3_2353_MONOMER or MetaCyc_GHH3_2354_MONOMER or MetaCyc_GHH3_2355_MONOMER.
- 2 H(+) + carbamoyl phosphate(2-) + ADP <-> CO(2) + NH4(+) + ATP in the intracellular. ATP:carbamate phosphotransferase (EC 2.7.2.2), no gene assigned.
- H(+) + CO(2) + 4-aminoimidazole <-> H(+) + 5-Amino-4-imidazole carboxylate in the intracellular. R04732 (EC 4.1.1.-), no gene assigned.
- H(+) + H(+) + H2O + 4-ureido-5-imidazole carboxylate <-> CO(2) + NH4(+) + 5-Amino-4-imidazole carboxylate in the intracellular. R04857 (EC 3.5.3.-), no gene assigned.
- H(+) + adenine + H2O <-> NH4(+) + hypoxanthine in the intracellular. Adenine aminohydrolase (EC 3.5.4.2), encoded by Geoth_3638 or MetaCyc_GHH3_3711_MONOMER.
- hypoxanthine + 2-deoxy-alpha-D-ribose 1-phosphate(2-) <-> phosphate + 2'-deoxyinosine in the intracellular. Deoxyinosine:orthophosphate ribosyltransferase (EC 2.4.2.1, 2.4.2.4), encoded by Geoth_1354 or Geoth_1759 or MetaCyc_GHH3_1391_MONOMER or MetaCyc_GHH3_1806_MONOMER.
- H(+) + H2O + 2'-deoxyadenosine <-> NH4(+) + 2'-deoxyinosine in the intracellular. Deoxyadenosine aminohydrolase (EC 3.5.4.17, 3.5.4.4), no gene assigned.
- 2 H(+) + diphosphate(3-) + GMP(3-) + AMP <-> NH4(+) + 5'-xanthylate(2-) + ATP in the intracellular. Xanthosine-5'-phosphate:ammonia ligase (AMP-forming) (EC 6.3.4.1, 6.3.5.2), encoded by Geoth_3662 or MetaCyc_GHH3_3738_MONOMER.
- H(+) + H2O + adenosine <-> NH4(+) + inosine in the intracellular. Adenosine aminohydrolase (EC 3.5.4.4), no gene assigned.
- inosine + phosphate <-> IMP(2-) + H2O in the intracellular. Inosine 5'-monophosphate phosphohydrolase (EC 3.1.3.1, 3.1.3.31, 3.1.3.5), encoded by Geoth_2116 or MetaCyc_GHH3_2164_MONOMER.
- H(+) + IMP(2-) + L-aspartate(1-) + GTP <-> 2 H(+) + GDP(2-) + N(6)-(1,2-dicarboxylatoethyl)-AMP(4-) + phosphate in the intracellular. IMP:L-aspartate ligase (GDP-forming) (EC 6.3.4.4), encoded by Geoth_3926 or MetaCyc_GHH3_4018_MONOMER.
- AMP + fumarate(2-) <-> N(6)-(1,2-dicarboxylatoethyl)-AMP(4-) in the intracellular. N6-(1,2-dicarboxyethyl)AMP AMP-lyase (fumarate-forming) (EC 4.3.2.2), encoded by Geoth_3650 or MetaCyc_GHH3_3723_MONOMER.
- H(+) + GMP(3-) + ATP <-> GDP(2-) + ADP in the intracellular. ATP:GMP phosphotransferase (EC 2.7.4.8), encoded by Geoth_2753 or MetaCyc_GHH3_2801_MONOMER.
- A 3'-phosphopolynucleotide + phosphate <-> GDP(2-) + A 3'-phosphopolynucleotide in the intracellular. polyribonucleotide:phosphate guanylyltransferase (EC 2.7.7.8), encoded by Geoth_2650.
- A 3'-phosphopolynucleotide + phosphate <-> A 3'-phosphopolynucleotide + ADP in the intracellular. polyribonucleotide:phosphate adenylyltransferase (EC 2.7.7.8), encoded by Geoth_2650.
- ATP + A 3'-phosphopolynucleotide <-> diphosphate(3-) + A 3'-phosphopolynucleotide in the intracellular. ATP:polynucleotide adenylyltransferase (EC 2.7.7.19, 2.7.7.48, 2.7.7.6), encoded by Geoth_0122 or Geoth_0123 or Geoth_0157 or Geoth_2752 or Geoth_3838.
- A 3'-phosphopolynucleotide + GTP <-> diphosphate(3-) + A 3'-phosphopolynucleotide in the intracellular. GTP:RNA guanylyltransferase (DNA-directed) (EC 2.7.7.48, 2.7.7.6), encoded by Geoth_0122 or Geoth_0123 or Geoth_0157 or Geoth_2752 or Geoth_3838.
- diphosphate(3-) + DNA <-> dATP + DNA in the intracellular. Deoxyadenosine 5'-triphosphate:DNA deoxynucleotidyltransferase (DNA-directed) (EC 2.7.7.7), encoded by Geoth_0023 or Geoth_0039 or Geoth_0047 or Geoth_0893 or Geoth_0907 or Geoth_1163 or Geoth_1617 or Geoth_2662.
- ATP + dADP <-> dATP + ADP in the intracellular. ATP:dADP phosphotransferase (EC 2.7.4.6), encoded by Geoth_1461 or Geoth_0898 or MetaCyc_GHH3_1498_MONOMER.
- pyruvate + dATP <-> H(+) + dADP + phosphoenolpyruvate in the intracellular. dATP:pyruvate 2-O-phosphotransferase (EC 2.7.1.40), encoded by Geoth_0898 or Geoth_1461.
- thioredoxin + ADP <-> thioredoxin disulfide + H2O + dADP in the intracellular. 2'-Deoxyadenosine 5'-diphosphate:oxidized-thioredoxin 2'-oxidoreductase (EC 1.17.4.1), encoded by Geoth_3220 or Geoth_3221 or MetaCyc_GHH3_3269_MONOMER or MetaCyc_GHH3_3270_MONOMER.
- dADP + ADP <-> ATP + dAMP in the intracellular. ATP:dAMP phosphotransferase (EC 2.7.4.11, 2.7.4.3), encoded by Geoth_0151.
- H2O + dAMP <-> 2'-deoxyadenosine + phosphate in the intracellular. 2'-Deoxyadenosine 5'-monophosphate phosphohydrolase (EC 3.1.3.5), encoded by Geoth_2116 or Geoth_0035.
- H(+) + dAMP + ADP <-> ATP + 2'-deoxyadenosine in the intracellular. ATP:deoxyadenosine 5'-phosphotransferase (EC 2.7.1.74, 2.7.1.76), encoded by Geoth_0035 or Geoth_2116 or MetaCyc_GHH3_20_MONOMER.
- adenine + 2-deoxy-alpha-D-ribose 1-phosphate(2-) <-> 2'-deoxyadenosine + phosphate in the intracellular. Deoxyadenosine:orthophosphate ribosyltransferase (EC 2.4.2.1, 2.4.2.4), encoded by Geoth_1354 or Geoth_1759.
- pyruvate + dGTP(3-) <-> H(+) + dGDP + phosphoenolpyruvate in the intracellular. dGTP:pyruvate 2-O-phosphotransferase (EC 2.7.1.40), encoded by Geoth_0898 or Geoth_1461.
- H(+) + ATP + dGDP <-> dGTP(3-) + ADP in the intracellular. ATP:dGDP phosphotransferase (EC 2.7.4.6), encoded by Geoth_1461 or Geoth_0898 or MetaCyc_GHH3_1498_MONOMER.
- diphosphate(3-) + DNA <-> dGTP(3-) + DNA in the intracellular. Deoxyguanosine 5'-triphosphate:DNA deoxynucleotidyltransferase (DNA-directed) (EC 2.7.7.7), encoded by Geoth_0023 or Geoth_0039 or Geoth_0047 or Geoth_0893 or Geoth_0907 or Geoth_1163 or Geoth_1617 or Geoth_2662.
- adenine + 5-phosphoribosyl diphosphate <-> diphosphate(3-) + AMP in the intracellular. AMP:diphosphate phospho-D-ribosyltransferase (EC 2.4.2.7, 2.4.2.8), encoded by Geoth_1059 or MetaCyc_GHH3_1095_MONOMER.
- hypoxanthine + 5-phosphoribosyl diphosphate <-> diphosphate(3-) + IMP(2-) in the intracellular. IMP:diphosphate phospho-D-ribosyltransferase (EC 2.4.2.8), encoded by Geoth_0084 or MetaCyc_GHH3_77_MONOMER.
- H(+) + NADH(2-) + 5'-xanthylate(2-) <-> IMP(2-) + H2O + NAD(+) in the intracellular. IMP:NAD+ oxidoreductase (EC 1.1.1.205), encoded by Geoth_0030 or MetaCyc_GHH3_14_MONOMER.
- H2O + ITP(3-) <-> H(+) + diphosphate(3-) + IMP(2-) in the intracellular. Inosine 5'-triphosphate pyrophosphohydrolase (EC 3.6.1.-, 3.6.1.19, 3.6.1.8), encoded by Geoth_0976.
- IMP(2-) + H2O <-> 5-formamido-1-(5-phospho-D-ribosyl)imidazole-4-carboxamide(2-) in the intracellular. IMP 1,2-hydrolase (decyclizing) (EC 2.1.2.3, 3.5.4.10), encoded by Geoth_3642 or MetaCyc_GHH3_3715_MONOMER.
- 10-formyltetrahydrofolate(2-) + 5-amino-1-(5-phospho-D-ribosyl)imidazole-4-carboxamide(2-) <-> 5-formamido-1-(5-phospho-D-ribosyl)imidazole-4-carboxamide(2-) + (6S)-5,6,7,8-tetrahydrofolate in the intracellular. 10-Formyltetrahydrofolate:5'-phosphoribosyl-5-amino-4-imidazolecarboxamide formyltransferase (EC 2.1.2.3), encoded by Geoth_3642 or Geoth_2154 or Geoth_3643 or MetaCyc_GHH3_3715_MONOMER.
- ATP + 5-amino-1-(5-phospho-D-ribosyl)imidazole-4-carboxamide(2-) + formate <-> 5-formamido-1-(5-phospho-D-ribosyl)imidazole-4-carboxamide(2-) + ADP + phosphate in the intracellular. 5-formaminoimidazole-4-carboxamide-1-beta-D-ribofuranosyl 5'-monophosphate synthetase (EC 6.3.4.-), encoded by Geoth_3642.
- H(+) + N(2)-formyl-N(1)-(5-phospho-D-ribosyl)glycinamide(2-) + (6S)-5,6,7,8-tetrahydrofolate <-> 10-formyltetrahydrofolate(2-) + N(1)-(5-phospho-D-ribosyl)glycinamide(1-) in the intracellular. 10-Formyltetrahydrofolate:5'-phosphoribosylglycinamide formyltransferase (EC 2.1.2.2), encoded by Geoth_3643 or Geoth_2154 or Geoth_3642 or MetaCyc_GHH3_3716_MONOMER.
- H(+) + N(1)-(5-phospho-D-ribosyl)glycinamide(1-) + ADP + phosphate <-> glycine + ATP + 5-phosphonato-D-ribosylaminium(1-) in the intracellular. 5-Phospho-D-ribosylamine:glycine ligase (ADP-forming) (EC 6.3.4.13), encoded by Geoth_3641 or MetaCyc_GHH3_3714_MONOMER.
- glycine + 5-formimidoyltetrahydrofolate(2-) <-> N-formimidoylglycine zwitterion + (6S)-5,6,7,8-tetrahydrofolate in the intracellular. 5-Formiminotetrahydrofolate:glycine N-formiminotransferase (EC 2.1.2.4), encoded by MetaCyc_GHH3_3865_MONOMER.
- hypoxanthine + D-ribose 5-phosphate <-> IMP(2-) + H2O in the intracellular. 5'-Inosinate phosphoribohydrolase (EC 3.2.2.12), encoded by Geoth_0084.
- 9H-xanthine + 5-phosphoribosyl diphosphate <-> diphosphate(3-) + 5'-xanthylate(2-) in the intracellular. XMP:pyrophosphate phosphoribosyltransferase (EC 2.4.2.22, 2.4.2.8), encoded by Geoth_0084 or Geoth_1728 or MetaCyc_GHH3_1775_MONOMER.
- guanine + 5-phosphoribosyl diphosphate <-> diphosphate(3-) + GMP(3-) in the intracellular. GMP:diphosphate 5-phospho-alpha-D-ribosyltransferase (EC 2.4.2.22, 2.4.2.7, 2.4.2.8), encoded by Geoth_0084 or Geoth_1728 or Geoth_1059 or MetaCyc_GHH3_77_MONOMER.
- guanosine + phosphate <-> GMP(3-) + H2O in the intracellular. Guanosine 5'-monophosphate phosphohydrolase (EC 3.1.3.1, 3.1.3.2, 3.1.3.25, 3.1.3.31, 3.1.3.5, 3.1.3.6, 3.6.1.11), encoded by Geoth_2116 or MetaCyc_GHH3_2164_MONOMER.
- H2O + GTP <-> H(+) + diphosphate(3-) + GMP(3-) in the intracellular. GTP diphosphohydrolase (diphosphate-forming) (EC 3.5.4.25, 3.6.1.19, 3.6.1.55, 3.6.1.8, 3.6.1.9), encoded by Geoth_0976.
- 2 H(+) + GMP(3-) + GTP <-> P(1),P(4)-bis(5'-guanosyl) tetraphosphate(4-) + H2O in the intracellular. P1,P4-bis(5'-guanosyl)-tetraphosphate guanylylhydrolase (EC 3.6.1.17), encoded by MetaCyc_GHH3_3082_MONOMER.
- H(+) + ATP + sulfate <-> diphosphate(3-) + adenosine 5'-phosphosulfate in the intracellular. ATP:sulfate adenylyltransferase (EC 2.7.7.4), encoded by Geoth_3457 or MetaCyc_GHH3_3530_MONOMER.
- H(+) + 3'-phosphoadenosine-5'-phosphosulfate + ADP <-> adenosine 5'-phosphosulfate + ATP in the intracellular. ATP:adenylylsulfate 3'-phosphotransferase (EC 2.7.1.25), encoded by Geoth_3458 or MetaCyc_GHH3_3531_MONOMER.
- H(+) + diphosphate(3-) + 5'-xanthylate(2-) <-> XTP(3-) + H2O in the intracellular. XTP pyrophosphohydrolase (EC 3.6.1.-, 3.6.1.19), encoded by Geoth_0976.
- dITP + H2O <-> H(+) + diphosphate(3-) + dIMP in the intracellular. 2'-Deoxyinosine-5'-triphosphate pyrophosphohydrolase (EC 3.6.1.-, 3.6.1.19), encoded by Geoth_0976.
- 5-phosphoribosyl diphosphate + 5-amino-4-imidazolecarboxyamide <-> diphosphate(3-) + 5-amino-1-(5-phospho-D-ribosyl)imidazole-4-carboxamide(2-) in the intracellular. 1-(5'-Phosphoribosyl)-5-amino-4-imidazolecarboxamide:pyrophosphate phosphoribosyltransferase (EC 2.4.2.7), encoded by Geoth_1059.
- (2S)-2-[5-amino-1-(5-O-phosphonato-beta-D-ribosyl)imidazole-4-carboxamido]succinate <-> 5-amino-1-(5-phospho-D-ribosyl)imidazole-4-carboxamide(2-) + fumarate(2-) in the intracellular. 1-(5'-Phosphoribosyl)-5-amino-4-(N-succinocarboxamide)-imidazole AMP-lyase (EC 4.3.2.2), encoded by Geoth_3650 or MetaCyc_GHH3_3723_MONOMER.
- H(+) + guanosine 3',5'-bis(diphosphate) + H2O <-> diphosphate(3-) + GDP(2-) in the intracellular. guanosine-3',5'-bis(diphosphate) 3'-diphosphohydrolase (EC 3.1.7.2), encoded by MetaCyc_GHH3_1096_MONOMER.
- H(+) + GTP + ADP <-> ATP + GDP(2-) in the intracellular. ATP:GDP phosphotransferase (EC 2.7.4.6, 2.7.4.8), encoded by Geoth_1461 or Geoth_0898.
- H(+) + H2O + GTP <-> H(+) + GDP(2-) + phosphate in the intracellular. GTP phosphohydrolase (EC 3.6.1.15, 3.6.1.3, 3.6.1.5, 3.6.5.-, 3.6.5.1, 3.6.5.2, 3.6.5.3, 3.6.5.4, 3.6.5.5, 3.6.5.6, 3.6.5.n1), encoded by MetaCyc_GHH3_773_MONOMER.
- ATP <-> diphosphate(3-) + 3',5'-cyclic AMP(1-) in the intracellular. ATP diphosphate-lyase (cyclizing; 3',5'-cyclic-AMP-forming) (EC 4.6.1.1), encoded by MetaCyc_GHH3_3087_MONOMER.
- H2O + 5'-xanthylate(2-) <-> xanthosine + phosphate in the intracellular. Xanthosine 5'-phosphate phosphohydrolase (EC 3.1.3.5), encoded by Geoth_2116 or MetaCyc_GHH3_2164_MONOMER.
- 9H-xanthine + alpha-D-ribose 1-phosphate(2-) <-> xanthosine + phosphate in the intracellular. Xanthosine:orthophosphate ribosyltransferase (EC 2.4.2.-, 2.4.2.1), encoded by Geoth_1354 or Geoth_1759 or MetaCyc_GHH3_1391_MONOMER or MetaCyc_GHH3_1806_MONOMER.
- H2O + hypoxanthine + NAD(+) <-> H(+) + NADH(2-) + 9H-xanthine in the intracellular. hypoxanthine:NAD+ oxidoreductase (EC 1.1.1.204, 1.17.1.4), encoded by MetaCyc_GHH3_3560_MONOMER or MetaCyc_GHH3_3561_MONOMER.
- H(+) + 4-ureido-5-imidazole carboxylate <-> 9H-xanthine + H2O in the intracellular. R02141 (EC 3.5.2.-), no gene assigned.
- H(+) + H2O + guanine <-> NH4(+) + 9H-xanthine in the intracellular. Guanine aminohydrolase (EC 3.5.4.3), no gene assigned.
- hypoxanthine + alpha-D-ribose 1-phosphate(2-) <-> inosine + phosphate in the intracellular. inosine:phosphate alpha-D-ribosyltransferase (EC 2.4.2.1, 2.4.2.15, 2.4.2.44), encoded by Geoth_1354 or Geoth_1759 or MetaCyc_GHH3_1391_MONOMER or MetaCyc_GHH3_1806_MONOMER.
- H(+) + AMP + 5-phosphoribosyl diphosphate <-> ATP + D-ribose 5-phosphate in the intracellular. ATP:D-ribose-5-phosphate diphosphotransferase (EC 2.7.6.1), encoded by Geoth_0067 or MetaCyc_GHH3_58_MONOMER.
- alpha-D-ribose 1-phosphate(2-) <-> D-ribose 5-phosphate in the intracellular. D-Ribose 1,5-phosphomutase (EC 5.4.2.2, 5.4.2.7), encoded by Geoth_1353 or Geoth_2081 or Geoth_3288 or MetaCyc_GHH3_1390_MONOMER.
- H2O + ADP-D-ribose <-> 2 H(+) + AMP + D-ribose 5-phosphate in the intracellular. ADP-ribose ribophosphohydrolase (EC 3.6.1.-, 3.6.1.13, 3.6.1.21, 3.6.1.53), encoded by Geoth_1347.
- H(+) + (2S)-2-[5-amino-1-(5-O-phosphonato-beta-D-ribosyl)imidazole-4-carboxamido]succinate + ADP + phosphate <-> ATP + L-aspartate(1-) + 5-amino-1-(5-phosphonato-D-ribosyl)imidazole-4-carboxylate in the intracellular. 1-(5-Phosphoribosyl)-5-amino-4-carboxyimidazole:L-aspartate ligase (ADP-forming) (EC 6.3.2.6), encoded by Geoth_3649 or MetaCyc_GHH3_3722_MONOMER.
- 5-amino-1-(5-phosphonato-D-ribosyl)imidazole-4-carboxylate <-> 5-carboxylatoamino-1-(5-O-phosphonato-D-ribosyl)imidazole(3-) in the intracellular. 5-carboxyamino-1-(5-phospho-D-ribosyl)imidazole carboxymutase (EC 5.4.99.18), encoded by Geoth_3652 or MetaCyc_GHH3_3725_MONOMER.
- ATP + ADP <-> ATP + ADP in the intracellular. ATP:ADP phosphatransferase (EC 2.4.2.12, 2.7.4.6, 3.6.4.10), encoded by Geoth_1461 or Geoth_0898.
- AMP + ATP <-> 2 ADP in the intracellular. ATP:AMP phosphotransferase (EC 2.7.4.3), encoded by Geoth_0151 or MetaCyc_GHH3_158_MONOMER.
- H(+) + ATP + IDP <-> ITP(3-) + ADP in the intracellular. ATP:IDP phosphotransferase (EC 2.7.4.6), encoded by Geoth_1461.
- dIDP + ATP <-> dITP + ADP in the intracellular. ATP:dIDP phosphotransferase (EC 2.7.4.6), encoded by Geoth_1461.
- H(+) + AMP + ADP <-> adenosine + ATP in the intracellular. ATP:adenosine 5'-phosphotransferase (EC 2.7.1.20, 2.7.1.74), encoded by Geoth_0035 or Geoth_2116.
- adenosine + phosphate <-> AMP + H2O in the intracellular. Adenosine 5'-monophosphate phosphohydrolase (EC 3.1.3.1, 3.1.3.2, 3.1.3.31, 3.1.3.5, 3.1.3.6, 3.6.1.11, 3.6.1.5, 3.6.1.9), encoded by Geoth_2116 or Geoth_0035 or MetaCyc_GHH3_2164_MONOMER.
- adenosine + phosphate <-> adenine + alpha-D-ribose 1-phosphate(2-) in the intracellular. Adenosine:phosphate alpha-D-ribosyltransferase (EC 2.4.2.1, 2.4.2.28), encoded by Geoth_1354 or Geoth_1759 or MetaCyc_GHH3_1391_MONOMER or MetaCyc_GHH3_1806_MONOMER.
- H2O + adenosine <-> adenine + beta-D-ribose in the intracellular. Adenosine ribohydrolase (EC 3.2.2.1, 3.2.2.7, 3.2.2.8), encoded by Geoth_1354 or Geoth_1759.
- guanine + alpha-D-ribose 1-phosphate(2-) <-> guanosine + phosphate in the intracellular. guanosine:phosphate alpha-D-ribosyltransferase (EC 2.4.2.1, 2.4.2.15), encoded by Geoth_1354 or Geoth_1759 or MetaCyc_GHH3_1391_MONOMER or MetaCyc_GHH3_1806_MONOMER.
- 2 H(+) + guanosine 3',5'-bis(diphosphate) + phosphate <-> H(+) + guanosine 3'-diphosphate 5'-triphosphate + H2O in the intracellular. guanosine 3'-diphosphate 5'-triphosphate 5'-phosphohydrolase (EC 3.6.1.11, 3.6.1.40), no gene assigned.
- H(+) + AMP + guanosine 3'-diphosphate 5'-triphosphate <-> ATP + GTP in the intracellular. ATP:GTP 3'-diphosphotransferase (EC 2.7.6.5), encoded by Geoth_1060 or Geoth_3036 or MetaCyc_GHH3_1096_MONOMER.
- H2O + ATP <-> H(+) + ADP + phosphate in the intracellular. ATP phosphohydrolase (EC 3.6.3.6), encoded by MetaCyc_GHH3_78_MONOMER or MetaCyc_GHH3_773_MONOMER or MetaCyc_GHH3_1172_MONOMER or MetaCyc_GHH3_2082_MONOMER or MetaCyc_GHH3_3741_MONOMER or MetaCyc_GHH3_1011_MONOMER.
- urea + glyoxylate <-> (-)-ureidoglycolate in the intracellular. (S)-ureidoglycolate urea-lyase (glyoxylate-forming) (EC 4.3.2.3), encoded by MetaCyc_GHH3_1760_MONOMER.
- Allantoin <-> Allantoin in the intracellular. (S)(+)-Allantoin racemase (EC 5.1.99.3), encoded by Geoth_3976.

Genes: Geoth_0898, Geoth_1461, MetaCyc_GHH3_933_MONOMER, Geoth_0067, MetaCyc_GHH3_58_MONOMER, Geoth_1353, Geoth_2081, Geoth_3288, MetaCyc_GHH3_1390_MONOMER, Geoth_3220, Geoth_3221, MetaCyc_GHH3_3269_MONOMER, MetaCyc_GHH3_3270_MONOMER, Geoth_0228, Geoth_3645, MetaCyc_GHH3_3718_MONOMER, Geoth_3641, MetaCyc_GHH3_3714_MONOMER, Geoth_3643, Geoth_2154, Geoth_3642, MetaCyc_GHH3_3716_MONOMER, Geoth_3644, MetaCyc_GHH3_3717_MONOMER, MetaCyc_GHH3_3715_MONOMER, Geoth_3650, MetaCyc_GHH3_3723_MONOMER, Geoth_3649, MetaCyc_GHH3_3722_MONOMER, Geoth_2650, Geoth_0122, Geoth_0123, Geoth_0157, Geoth_2752, Geoth_3838, Geoth_0023, Geoth_0039, Geoth_0047, Geoth_0893, Geoth_0907, Geoth_1163, Geoth_1617, Geoth_2662, MetaCyc_GHH3_1498_MONOMER, Geoth_0151, MetaCyc_GHH3_158_MONOMER, Geoth_3926, MetaCyc_GHH3_4018_MONOMER, Geoth_2116, Geoth_0035, MetaCyc_GHH3_2164_MONOMER, Geoth_1059, MetaCyc_GHH3_1095_MONOMER, Geoth_1354, Geoth_1759, MetaCyc_GHH3_1391_MONOMER, MetaCyc_GHH3_1806_MONOMER, Geoth_3638, MetaCyc_GHH3_3711_MONOMER, Geoth_0030, MetaCyc_GHH3_14_MONOMER, Geoth_3662, MetaCyc_GHH3_3738_MONOMER, Geoth_0084, MetaCyc_GHH3_77_MONOMER, Geoth_1728, MetaCyc_GHH3_1775_MONOMER, Geoth_2753, MetaCyc_GHH3_2801_MONOMER, Geoth_2305, Geoth_2306, Geoth_2307, MetaCyc_GHH3_2353_MONOMER, MetaCyc_GHH3_2354_MONOMER, MetaCyc_GHH3_2355_MONOMER, Geoth_3976, Geoth_1060, Geoth_3036, MetaCyc_GHH3_1096_MONOMER, Geoth_3457, MetaCyc_GHH3_3530_MONOMER, Geoth_3458, MetaCyc_GHH3_3531_MONOMER, Geoth_3646, Geoth_3647, Geoth_3648, MetaCyc_GHH3_3721_MONOMER, MetaCyc_GHH3_3719_MONOMER, MetaCyc_GHH3_3720_MONOMER, Geoth_0976, Geoth_0036, MetaCyc_GHH3_21_MONOMER, Geoth_1347, MetaCyc_GHH3_20_MONOMER, Geoth_3651, MetaCyc_GHH3_3724_MONOMER, Geoth_3652, MetaCyc_GHH3_3725_MONOMER, MetaCyc_GHH3_3560_MONOMER, MetaCyc_GHH3_3561_MONOMER, MetaCyc_GHH3_3082_MONOMER, MetaCyc_GHH3_78_MONOMER, MetaCyc_GHH3_773_MONOMER, MetaCyc_GHH3_1172_MONOMER, MetaCyc_GHH3_2082_MONOMER, MetaCyc_GHH3_3741_MONOMER, MetaCyc_GHH3_1011_MONOMER, MetaCyc_GHH3_3087_MONOMER, MetaCyc_GHH3_3865_MONOMER, MetaCyc_GHH3_1760_MONOMER

Subsystem: Purine metabolism